# Pyruvate metabolism - Paenibacillus sp. URB8-2
KEGG pathway paub00620
Organism: Paenibacillus sp. URB8-2 (Prokaryotes > Bacteria > Bacilli > Paenibacillus)
The steps and any description are KEGG's general ones. This genome's genes are matched to them by orthology.
Only part of this genome's gene assignments is listed here.
Class: Metabolism > Carbohydrate metabolism

[Pyruvate oxidation, pyruvate => acetyl-CoA (module M00307, complete in this genome)]
(1) Pyruvate + Thiamin diphosphate => 2-(alpha-Hydroxyethyl)thiamine diphosphate. Pyruvate + Thiamin diphosphate <=> 2-(alpha-Hydroxyethyl)thiamine diphosphate + CO2 (R00014, EC 1.2.4.1). Catalysed by pyruvate dehydrogenase E1 component subunit alpha: pdhA (PUR_29340); pyruvate dehydrogenase E1 component subunit beta: pdhB (PUR_29330).
(2) 2-(alpha-Hydroxyethyl)thiamine diphosphate + Enzyme N6-(lipoyl)lysine <=> [Dihydrolipoyllysine-residue acetyltransferase] S-acetyldihydrolipoyllysine + Thiamin diphosphate (R03270, EC 1.2.4.1). Catalysed by pyruvate dehydrogenase E1 component subunit alpha: pdhA; pyruvate dehydrogenase E1 component subunit beta: pdhB.
(3) [Dihydrolipoyllysine-residue acetyltransferase] S-acetyldihydrolipoyllysine <=> Acetyl-CoA + Enzyme N6-(dihydrolipoyl)lysine. Acetyl-CoA + Enzyme N6-(dihydrolipoyl)lysine <=> CoA + [Dihydrolipoyllysine-residue acetyltransferase] S-acetyldihydrolipoyllysine (R02569, EC 2.3.1.12). Catalysed by pyruvate dehydrogenase E2 component (dihydrolipoyllysine-residue acetyltransferase): pdhC (PUR_29320), acoC (PUR_42800).
- Alternative to steps 1-3: Pyruvate => Acetyl-CoA. Pyruvate + CoA + NAD+ <=> Acetyl-CoA + CO2 + NADH + H+ (R00209, EC 1.2.1.104). Catalysed by pyruvate dehydrogenase E1 component subunit alpha: pdhA; pyruvate dehydrogenase E1 component subunit beta: pdhB; dihydrolipoyl dehydrogenase: pdhD (PUR_29310), bfmBC (PUR_34690), acoL (PUR_42790); pyruvate dehydrogenase E2 component (dihydrolipoyllysine-residue acetyltransferase): pdhC, acoC. Alternatively: 2 Reduced ferredoxin + Acetyl-CoA + CO2 + 2 H+ <=> 2 Oxidized ferredoxin + Pyruvate + CoA (R01196, EC 1.2.7.1). Catalysed by pyruvate ferredoxin oxidoreductase alpha subunit: PUR_25390; pyruvate ferredoxin oxidoreductase beta subunit: PUR_25400; pyruvate ferredoxin oxidoreductase gamma subunit: PUR_25370.
(4) Enzyme N6-(dihydrolipoyl)lysine <=> Enzyme N6-(lipoyl)lysine. Enzyme N6-(dihydrolipoyl)lysine + NAD+ <=> Enzyme N6-(lipoyl)lysine + NADH + H+ (R07618, EC 1.8.1.4). Catalysed by dihydrolipoyl dehydrogenase: pdhD, bfmBC, acoL.

[Phosphate acetyltransferase-acetate kinase pathway, acetyl-CoA => acetate (module M00579, complete in this genome)]
(1) Acetyl-CoA <=> Acetyl phosphate. Acetyl-CoA + Orthophosphate <=> CoA + Acetyl phosphate (R00230, EC 2.3.1.8). Catalysed by putative phosphotransacetylase: PUR_30260.
(2) Acetyl phosphate <=> Acetate. ATP + Acetate <=> ADP + Acetyl phosphate (R00315, EC 2.7.2.1). Catalysed by acetate kinase: PUR_32980.

[CAM (Crassulacean acid metabolism), dark (module M00168, complete in this genome)]
(1) Phosphoenolpyruvate + CO2 => Oxaloacetate. Orthophosphate + Oxaloacetate <=> H2O + Phosphoenolpyruvate + CO2 (R00345, EC 4.1.1.31). Catalysed by phosphoenolpyruvate carboxylase: ppc (PUR_45790).
(2) Oxaloacetate <=> (S)-Malate. (S)-Malate + NAD+ <=> Oxaloacetate + NADH + H+ (R00342, EC 1.1.1.37). Catalysed by malate dehydrogenase: mdh (PUR_19160).

[Further reactions]
- Pyruvate <=> Phosphoenolpyruvate. ATP + Pyruvate + Orthophosphate <=> AMP + Phosphoenolpyruvate + Diphosphate (R00206, EC 2.7.9.1). Catalysed by pyruvate, orthophosphate dikinase: PUR_11310.
- Phosphoenolpyruvate => Pyruvate. ATP + Pyruvate <=> ADP + Phosphoenolpyruvate (R00200, EC 2.7.1.40). Catalysed by pyruvate kinase: pyk_1 (PUR_19090), pyk_2 (PUR_34170).
- Acetyl-CoA + Formate <=> Pyruvate. Acetyl-CoA + Formate <=> CoA + Pyruvate (R00212, EC 2.3.1.54). Catalysed by formate C-acetyltransferase: pflB (PUR_35500).
- Acetate <=> Acetyl adenylate. ATP + Acetate <=> Diphosphate + Acetyl adenylate (R00316, EC 6.2.1.1). Catalysed by acetyl-CoA synthetase: acsA_1 (PUR_08310), acsA_2 (PUR_23650).
- Acetyl adenylate <=> Acetyl-CoA. Acetyl adenylate + CoA <=> AMP + Acetyl-CoA (R00236, EC 6.2.1.1). Catalysed by acetyl-CoA synthetase: acsA_1, acsA_2.
- Acetyl-CoA => (R)-2-Hydroxybutane-1,2,4-tricarboxylate. Acetyl-CoA + H2O + 2-Oxoglutarate <=> (R)-2-Hydroxybutane-1,2,4-tricarboxylate + CoA (R00271, EC 2.3.3.14). Catalysed by homocitrate synthase NifV: PUR_22370, PUR_22380.
- Acetyl-CoA => Malonyl-CoA. ATP + Acetyl-CoA + HCO3- <=> ADP + Orthophosphate + Malonyl-CoA (R00742, EC 6.4.1.2). Catalysed by acetyl-CoA carboxylase, biotin carboxylase subunit: accC (PUR_35160); acetyl-CoA carboxylase carboxyl transferase subunit alpha: accA (PUR_19080); acetyl-CoA carboxylase carboxyl transferase subunit beta: accD (PUR_19070); acetyl-CoA carboxylase biotin carboxyl carrier protein: PUR_35170.
- Phosphoenolpyruvate => Pyruvate. Nucleoside triphosphate + Pyruvate <=> NDP + Phosphoenolpyruvate (R02320, EC 2.7.1.40). Catalysed by pyruvate kinase: pyk_1, pyk_2.
- (S)-Malate <=> Fumarate. (S)-Malate <=> Fumarate + H2O (R01082, EC 4.2.1.2). Catalysed by fumarate hydratase, class I: PUR_19260; fumarate hydratase, class II: fumC (PUR_16410).
- (S)-Malate <=> Oxaloacetate. (S)-Malate + FAD <=> Oxaloacetate + FADH2 (R01257, EC 1.1.5.4). Catalysed by malate dehydrogenase (quinone): mqo (PUR_50530).
- (S)-Lactate <=> Pyruvate. (S)-Lactate + NAD+ <=> Pyruvate + NADH + H+ (R00703, EC 1.1.1.27). Catalysed by L-lactate dehydrogenase: ldh3 (PUR_03800), ldh_2 (PUR_28490).
- Ethanol <=> Acetaldehyde. Ethanol + NADP+ <=> Acetaldehyde + NADPH + H+ (R00746, EC 1.1.1.2). Catalysed by alcohol dehydrogenase (NADP+): adhA (PUR_05250).
- Acetaldehyde <=> Acetyl-CoA. Acetaldehyde + CoA + NAD+ <=> Acetyl-CoA + NADH + H+ (R00228, EC 1.2.1.10). Catalysed by acetaldehyde dehydrogenase / alcohol dehydrogenase: PUR_35510.
- Ethanol <=> Acetaldehyde. Ethanol + NAD+ <=> Acetaldehyde + NADH + H+ (R00754, EC 1.1.1.1). Catalysed by S-(hydroxymethyl)glutathione dehydrogenase / alcohol dehydrogenase: adhB (PUR_11870); acetaldehyde dehydrogenase / alcohol dehydrogenase: PUR_35510.
- (R)-S-Lactoylglutathione => (R)-Lactate. (R)-S-Lactoylglutathione + H2O <=> Glutathione + (R)-Lactate (R01736, EC 3.1.2.6). Catalysed by hydroxyacylglutathione hydrolase: PUR_44330.
- Methylglyoxal <=> (S)-Lactaldehyde. (S)-Lactaldehyde + NADP+ <=> Methylglyoxal + NADPH + H+ (R02260, EC 1.1.1.283). Catalysed by methylglyoxal/glyoxal reductase: PUR_02200, ytbE (PUR_21700), PUR_40100.
- (R)-S-Lactoylglutathione <=> Methylglyoxal. (R)-S-Lactoylglutathione <=> Glutathione + Methylglyoxal (R02530, EC 4.4.1.5). Catalysed by lactoylglutathione lyase: PUR_50800.

[Other genes on the map]
- PUR_50080: D-glycerate dehydrogenase [K00090; EC 1.1.1.79, 1.1.1.81, 1.1.1.215]

[Modules complete in this genome]
- Phosphate acetyltransferase-acetate kinase pathway, acetyl-CoA => acetate (M00579)
- CAM (Crassulacean acid metabolism), dark (M00168)
- Pyruvate oxidation, pyruvate => acetyl-CoA (M00307)
